One subsystem of Path2Models BMID000000141961, a genome-scale metabolic model of Methanobacterium sp. (strain AL-21): 4 reactions and 4 genes.
The model assigns no subsystems; reactions are grouped by the KEGG pathway of their KEGG reaction, so a group may be only a fragment of its pathway. Arrows are two-way because the pipeline did not curate directions.

1. 3,4-Dihydroxy-L-phenylalanine carboxy-lyase, EC 4.1.1.25, 4.1.1.28
   H(+) + L-dopa zwitterion <=> CO(2) + dopamine  (intracellular)
   Genes: Metbo_0381
   KEGG R02080

2. L-tyrosine carboxy-lyase (tyramine-forming), EC 4.1.1.25, 4.1.1.28
   H(+) + L-tyrosine zwitterion <=> CO(2) + tyramine  (intracellular)
   Genes: Metbo_0381 or MetaCyc_GI5U_396_MONOMER
   KEGG R00736

3. L-tyrosine:2-oxoglutarate aminotransferase, EC 2.6.1.1, 2.6.1.5, 2.6.1.57, 2.6.1.9
   2-oxoglutarate + L-tyrosine zwitterion <=> 3-(4-hydroxyphenyl)pyruvate + L-glutamate  (intracellular)
   Genes: Metbo_0713 or Metbo_2295
   KEGG R00734

4. L-Tyrosine:oxygen oxidoreductase (deaminating), EC 1.4.3.2
   H(+) + H2O + dioxygen + L-tyrosine zwitterion <=> H(+) + NH4(+) + 3-(4-hydroxyphenyl)pyruvate + hydrogen peroxide  (intracellular)
   Genes: Metbo_0713 or Metbo_2295
   KEGG R00729

Genes: Metbo_0381, Metbo_0713, Metbo_2295, MetaCyc_GI5U_396_MONOMER

Subsystem: Isoquinoline alkaloid biosynthesis